Reactions with no subsystem in an organism or community that the file does not name (part 1 of 2)
Subsystem of bin26.fa_assembly.RAST.mdl (vicru93/Community-scale-metabolic-modelling-in-AD), a genome-scale metabolic model of an organism or community that the file does not name. It holds 119 reactions and 256 genes.

1. FACOAL160(ISO) (rxn05250_c0), EC 6.2.1.3
   ATP + CoA + fa6 → PPi + AMP + fa6coa  (cytosol)
   Genes: bin26.fa_assembly.RAST.CDS.1325 and bin26.fa_assembly.RAST.CDS.1557 and bin26.fa_assembly.RAST.CDS.1325_mRNA and bin26.fa_assembly.RAST.CDS.2906_mRNA and bin26.fa_assembly.RAST.CDS.1864_mRNA and bin26.fa_assembly.RAST.CDS.1557_mRNA and bin26.fa_assembly.RAST.CDS.1754 and bin26.fa_assembly.RAST.CDS.1754_mRNA and bin26.fa_assembly.RAST.CDS.2906 and bin26.fa_assembly.RAST.CDS.1864

2. isohexadecanoyl-1-acylglycerol-3-phosphate O-acyltransferase (rxn10219_c0), EC 2.3.1.51
   fa6coa + 1-isohexadecanoyl-sn-glycerol 3-phosphate → CoA + H+ + 1,2-diisohexadecanoyl-sn-glycerol 3-phosphate  (cytosol)
   Genes: bin26.fa_assembly.RAST.CDS.1294

3. isohexadecanoyl-phosphatidate cytidylyltransferase (rxn10225_c0), EC 2.7.7.41
   CTP + 1,2-diisohexadecanoyl-sn-glycerol 3-phosphate → PPi + H+ + CDP-1,2-diisohexadecanoylglycerol  (cytosol)
   Genes: bin26.fa_assembly.RAST.CDS.1969_mRNA and bin26.fa_assembly.RAST.CDS.1969 and bin26.fa_assembly.RAST.CDS.575 and bin26.fa_assembly.RAST.CDS.575_mRNA

4. isohexadecanoyl-CDPdiacylglycerol-serine O-phosphatidyltransferase (rxn10231_c0), EC 2.7.8.8
   L-Serine + CDP-1,2-diisohexadecanoylglycerol → CMP + 2 H+ + Diisohexadecanoylphosphatidylserine  (cytosol)
   Genes: bin26.fa_assembly.RAST.CDS.441 and bin26.fa_assembly.RAST.CDS.441_mRNA

5. isohexadecanoyl-phosphatidylserine decarboxylase (rxn10237_c0), EC 4.1.1.65
   2 H+ + Diisohexadecanoylphosphatidylserine → CO2 + Diisohexadecanoylphosphatidylethanolamine  (cytosol)
   Genes: bin26.fa_assembly.RAST.CDS.440 and bin26.fa_assembly.RAST.CDS.1449 and bin26.fa_assembly.RAST.CDS.1449_mRNA and bin26.fa_assembly.RAST.CDS.440_mRNA

6. isohexadecanoyl-CDPdiacylglycerol:sn-glycerol-3-phosphate 3-phosphatidyltransferase (rxn10264_c0), EC 2.7.8.5
   Glycerol-3-phosphate + CDP-1,2-diisohexadecanoylglycerol ⇌ CMP + Diisohexadecanoylphosphatidylglycerophosphate  (cytosol)
   Genes: bin26.fa_assembly.RAST.CDS.1447 and bin26.fa_assembly.RAST.CDS.46 and bin26.fa_assembly.RAST.CDS.46_mRNA and bin26.fa_assembly.RAST.CDS.1447_mRNA

7. [Acyl-carrier-protein] acetyltransferase (rxn05457_c0)
   CoA + Myristoyl-ACP ⇌ Myristoyl-CoA + ACP  (cytosol)
   Genes: bin26.fa_assembly.RAST.CDS.2919_mRNA and bin26.fa_assembly.RAST.CDS.2919

8. myristoyl-1-acylglycerol-3-phosphate O-acyltransferase (rxn10212_c0), EC 2.3.1.51
   H+ + Myristoyl-CoA + 1-tetradecanoyl-sn-glycerol 3-phosphate → CoA + 1,2-ditetradecanoyl-sn-glycerol 3-phosphate  (cytosol)
   Genes: bin26.fa_assembly.RAST.CDS.1294

9. GramNegativeBiomass (bio1_biomass)
   0.0121667 DNA + 0.544167 Protein + 0.191167 mRNA + 0.00160004 CoA + 0.00160004 ACP + 0.00160004 NAD + 0.00160004 NADP + 0.00160004 K+ + 0.00160004 Mg + 0.00160004 fe3 + 0.00160004 Ca2+ + 0.00160004 Cl- + 0.00160004 Co2+ + 0.00160004 Cu2+ + 0.00160004 FAD + 0.00160004 Fe2+ + 0.00160004 Mn2+ + 0.00160004 Sulfate + 0.00160004 Zn2+ + 0.00160004 Pyridoxal phosphate + 0.00160004 Riboflavin + 0.00160004 S-Adenosyl-L-methionine + 0.00160004 10-Formyltetrahydrofolate + 0.00160004 Tetrahydrofolate + 0.00160004 5-Methyltetrahydrofolate + 0.00160004 GSH + 0.00160004 Heme + 0.00160004 Siroheme + 0.00160004 Spermidine + 0.00160004 Putrescine + 0.00160004 TPP + 0.00160004 Ubiquinone-8 + 0.00160004 2-Demethylmenaquinone 8 + 0.00160004 Menaquinone 8 + 0.00160004 Calomide + 0.0248035 Stearoylcardiolipin (B. subtilis) + 0.0248035 Phosphatidylglycerol dioctadecanoyl + 0.0248035 phosphatidylethanolamine dioctadecanoyl + 0.0320793 Lauroyl-KDO2-lipid IV(A) + 0.0320793 Bactoprenyl diphosphate + 0.0320793 Peptidoglycan polymer (n subunits) + 40 ATP + 40 H2O → 0.00160004 apo-ACP + 39.9984 Phosphate + 0.00160004 Dimethylbenzimidazole + 0.00160004 Cobinamide + 0.0320793 Peptidoglycan polymer (n-1 subunits) + 40 ADP + 40 H+ + Biomass  (cytosol)

10. Teichoic acid (glucose substituted) export (rxn10195_c0), EC 3.6.3.40
   Prenol-45n teichoic acid-glucose substituted + Peptidoglycan polymer (n-1 subunits) ⇌ H+ + Undecaprenylphosphate + glycerol teichoic acid (n=45), linked, glucose substituted  (cytosol)
   Genes: bin26.fa_assembly.RAST.CDS.2929_mRNA and bin26.fa_assembly.RAST.CDS.2929

11. Teichoic acid (unsubstituted) export (rxn10194_c0), EC 3.6.3.40
   Prenol-45n teichoic acid + Peptidoglycan polymer (n-1 subunits) ⇌ H+ + Undecaprenylphosphate + glycerol teichoic acid (n=45), linked, unsubstituted  (cytosol)
   Genes: bin26.fa_assembly.RAST.CDS.2929_mRNA and bin26.fa_assembly.RAST.CDS.2929

12. Teichoic acid (D-alanine substituted) export (rxn10196_c0), EC 3.6.3.40
   Prenol-45n teichoic acid-alanine substituted + Peptidoglycan polymer (n-1 subunits) ⇌ H+ + Undecaprenylphosphate + glycerol teichoic acid (n=45), linked, D-ala substituted  (cytosol)
   Genes: bin26.fa_assembly.RAST.CDS.2929_mRNA and bin26.fa_assembly.RAST.CDS.2929

13. Peptidoglycan subunit synthesis (rxn10199_c0)
   Undecaprenyl-diphospho-N-acetylmuramoyl--N-acetylglucosamine-L-ala-D-glu-meso-2-6-diaminopimeloyl-D-ala-D-ala + Peptidoglycan polymer (n-1 subunits) → Bactoprenyl diphosphate + Peptidoglycan polymer (n subunits)  (cytosol)

14. Gly-Phe aminopeptidase (rxn12846_c0), EC 3.4.11.2
   H2O + Gly-Phe ⇌ Glycine + L-Phenylalanine  (cytosol)
   Genes: bin26.fa_assembly.RAST.CDS.811 or bin26.fa_assembly.RAST.CDS.811

15. aminopeptidase (rxn12641_c0), EC 3.4.13.18
   H2O + L-alanylglycine ⇌ Glycine + L-Alanine  (cytosol)
   Genes: bin26.fa_assembly.RAST.CDS.811 or bin26.fa_assembly.RAST.CDS.811

16. Gly-Try aminopeptidase (rxn12847_c0), EC 3.4.11.2
   H2O + Gly-Tyr ⇌ Glycine + L-Tyrosine  (cytosol)
   Genes: bin26.fa_assembly.RAST.CDS.811 or bin26.fa_assembly.RAST.CDS.811

17. aminopeptidase (rxn12646_c0), EC 3.4.13.18
   H2O + Gly-Gln ⇌ Glycine + L-Glutamine  (cytosol)
   Genes: bin26.fa_assembly.RAST.CDS.811 or bin26.fa_assembly.RAST.CDS.811

18. Gly-Cys aminopeptidase (rxn12844_c0), EC 3.4.11.2
   H2O + Gly-Cys ⇌ Glycine + L-Cysteine  (cytosol)
   Genes: bin26.fa_assembly.RAST.CDS.811 or bin26.fa_assembly.RAST.CDS.811

19. Protein synthesis (B. subtilis) (rxn05296_c0)
   0.388589 L-Glutamate + 27.685 H2O + 35.595 ATP + 0.904338 Glycine + 0.759012 L-Alanine + 0.506271 L-Lysine + 0.356206 L-Aspartate + 0.437557 L-Arginine + 0.388589 L-Glutamine + 0.318295 L-Serine + 0.226677 L-Methionine + 0.0837204 L-Tryptophan + 0.274066 L-Phenylalanine + 0.21404 L-Tyrosine + 0.135058 L-Cysteine + 0.665814 L-Leucine + 0.140587 L-Histidine + 0.326983 L-Proline + 0.356206 L-Asparagine + 0.624744 L-Valine + 0.374372 L-Threonine + 0.428869 L-Isoleucine → Protein + 35.595 ADP + 35.595 Phosphate + 35.595 H+  (cytosol)
   Genes: bin26.fa_assembly.RAST.CDS.2960_mRNA and bin26.fa_assembly.RAST.CDS.844 and bin26.fa_assembly.RAST.CDS.1507 and bin26.fa_assembly.RAST.CDS.2127_mRNA and bin26.fa_assembly.RAST.CDS.2904_mRNA and bin26.fa_assembly.RAST.CDS.602_mRNA and bin26.fa_assembly.RAST.CDS.843_mRNA and bin26.fa_assembly.RAST.CDS.845_mRNA and bin26.fa_assembly.RAST.CDS.1 and bin26.fa_assembly.RAST.CDS.2299 and bin26.fa_assembly.RAST.CDS.1740 and bin26.fa_assembly.RAST.CDS.587 and bin26.fa_assembly.RAST.CDS.2417_mRNA and bin26.fa_assembly.RAST.CDS.844_mRNA and bin26.fa_assembly.RAST.CDS.2125 and bin26.fa_assembly.RAST.CDS.1514_mRNA and bin26.fa_assembly.RAST.CDS.2964_mRNA and bin26.fa_assembly.RAST.CDS.2981 and bin26.fa_assembly.RAST.CDS.3 and bin26.fa_assembly.RAST.CDS.2282 and bin26.fa_assembly.RAST.CDS.2122 and bin26.fa_assembly.RAST.CDS.1444_mRNA and bin26.fa_assembly.RAST.CDS.4 and bin26.fa_assembly.RAST.CDS.725 and bin26.fa_assembly.RAST.CDS.1758_mRNA and bin26.fa_assembly.RAST.CDS.2122_mRNA and bin26.fa_assembly.RAST.CDS.76_mRNA and bin26.fa_assembly.RAST.CDS.918_mRNA and bin26.fa_assembly.RAST.CDS.606 and bin26.fa_assembly.RAST.CDS.2904 and bin26.fa_assembly.RAST.CDS.1135 and bin26.fa_assembly.RAST.CDS.1987_mRNA and bin26.fa_assembly.RAST.CDS.2 and bin26.fa_assembly.RAST.CDS.2643 and bin26.fa_assembly.RAST.CDS.851_mRNA and bin26.fa_assembly.RAST.CDS.631 and bin26.fa_assembly.RAST.CDS.3_mRNA and bin26.fa_assembly.RAST.CDS.238 and bin26.fa_assembly.RAST.CDS.2127 and bin26.fa_assembly.RAST.CDS.851 and bin26.fa_assembly.RAST.CDS.6_mRNA and bin26.fa_assembly.RAST.CDS.234_mRNA and bin26.fa_assembly.RAST.CDS.2126_mRNA and bin26.fa_assembly.RAST.CDS.1628 and bin26.fa_assembly.RAST.CDS.1759 and bin26.fa_assembly.RAST.CDS.1513 and bin26.fa_assembly.RAST.CDS.1760 and bin26.fa_assembly.RAST.CDS.76 and bin26.fa_assembly.RAST.CDS.2282_mRNA and bin26.fa_assembly.RAST.CDS.1_mRNA and bin26.fa_assembly.RAST.CDS.6 and bin26.fa_assembly.RAST.CDS.238_mRNA and bin26.fa_assembly.RAST.CDS.602 and bin26.fa_assembly.RAST.CDS.2315 and bin26.fa_assembly.RAST.CDS.1085_mRNA and bin26.fa_assembly.RAST.CDS.1087_mRNA and bin26.fa_assembly.RAST.CDS.308 and bin26.fa_assembly.RAST.CDS.1628_mRNA and bin26.fa_assembly.RAST.CDS.1739_mRNA and bin26.fa_assembly.RAST.CDS.2121_mRNA and bin26.fa_assembly.RAST.CDS.308_mRNA and bin26.fa_assembly.RAST.CDS.585 and bin26.fa_assembly.RAST.CDS.588 and bin26.fa_assembly.RAST.CDS.2417 and bin26.fa_assembly.RAST.CDS.2124 and bin26.fa_assembly.RAST.CDS.724 and bin26.fa_assembly.RAST.CDS.2123 and bin26.fa_assembly.RAST.CDS.235_mRNA and bin26.fa_assembly.RAST.CDS.2299_mRNA and bin26.fa_assembly.RAST.CDS.2979_mRNA and bin26.fa_assembly.RAST.CDS.78 and bin26.fa_assembly.RAST.CDS.1085 and bin26.fa_assembly.RAST.CDS.2_mRNA and bin26.fa_assembly.RAST.CDS.1444 and bin26.fa_assembly.RAST.CDS.2121 and bin26.fa_assembly.RAST.CDS.1506_mRNA and bin26.fa_assembly.RAST.CDS.2743 and bin26.fa_assembly.RAST.CDS.2125_mRNA and bin26.fa_assembly.RAST.CDS.2847 and bin26.fa_assembly.RAST.CDS.2126 and bin26.fa_assembly.RAST.CDS.846 and bin26.fa_assembly.RAST.CDS.1514 and bin26.fa_assembly.RAST.CDS.724_mRNA and bin26.fa_assembly.RAST.CDS.1674_mRNA and bin26.fa_assembly.RAST.CDS.237 and bin26.fa_assembly.RAST.CDS.1936 and bin26.fa_assembly.RAST.CDS.917 and bin26.fa_assembly.RAST.CDS.1506 and bin26.fa_assembly.RAST.CDS.2643_mRNA and bin26.fa_assembly.RAST.CDS.847 and bin26.fa_assembly.RAST.CDS.847_mRNA and bin26.fa_assembly.RAST.CDS.2123_mRNA and bin26.fa_assembly.RAST.CDS.2124_mRNA and bin26.fa_assembly.RAST.CDS.2979 and bin26.fa_assembly.RAST.CDS.921 and bin26.fa_assembly.RAST.CDS.846_mRNA and bin26.fa_assembly.RAST.CDS.1507_mRNA and bin26.fa_assembly.RAST.CDS.2964 and bin26.fa_assembly.RAST.CDS.2981_mRNA and bin26.fa_assembly.RAST.CDS.845 and bin26.fa_assembly.RAST.CDS.843 and bin26.fa_assembly.RAST.CDS.5 and bin26.fa_assembly.RAST.CDS.631_mRNA and bin26.fa_assembly.RAST.CDS.606_mRNA and bin26.fa_assembly.RAST.CDS.1740_mRNA and bin26.fa_assembly.RAST.CDS.725_mRNA and bin26.fa_assembly.RAST.CDS.1135_mRNA and bin26.fa_assembly.RAST.CDS.1759_mRNA and bin26.fa_assembly.RAST.CDS.237_mRNA and bin26.fa_assembly.RAST.CDS.918 and bin26.fa_assembly.RAST.CDS.235 and bin26.fa_assembly.RAST.CDS.860 and bin26.fa_assembly.RAST.CDS.599_mRNA and bin26.fa_assembly.RAST.CDS.1087 and bin26.fa_assembly.RAST.CDS.1674 and bin26.fa_assembly.RAST.CDS.4_mRNA and bin26.fa_assembly.RAST.CDS.1513_mRNA and bin26.fa_assembly.RAST.CDS.2743_mRNA and bin26.fa_assembly.RAST.CDS.78_mRNA and bin26.fa_assembly.RAST.CDS.2070 and bin26.fa_assembly.RAST.CDS.1936_mRNA and bin26.fa_assembly.RAST.CDS.2960 and bin26.fa_assembly.RAST.CDS.1758 and bin26.fa_assembly.RAST.CDS.599 and bin26.fa_assembly.RAST.CDS.1987 and bin26.fa_assembly.RAST.CDS.1739 and bin26.fa_assembly.RAST.CDS.292_mRNA and bin26.fa_assembly.RAST.CDS.1760_mRNA and bin26.fa_assembly.RAST.CDS.234 and bin26.fa_assembly.RAST.CDS.292

20. Gly-Leu aminopeptidase (rxn12845_c0), EC 3.4.11.2
   H2O + Gly-Leu ⇌ Glycine + L-Leucine  (cytosol)
   Genes: bin26.fa_assembly.RAST.CDS.811 or bin26.fa_assembly.RAST.CDS.811

21. aminopeptidase (rxn12635_c0), EC 3.4.13.18
   H2O + Gly-Met ⇌ Glycine + L-Methionine  (cytosol)
   Genes: bin26.fa_assembly.RAST.CDS.811 or bin26.fa_assembly.RAST.CDS.811

22. methionyl aminopeptidase (rxn12645_c0)
   H2O + gly-asn-L ⇌ Glycine + L-Asparagine  (cytosol)
   Genes: bin26.fa_assembly.RAST.CDS.811 or bin26.fa_assembly.RAST.CDS.811

23. methionyl aminopeptidase (rxn12636_c0)
   H2O + H+ + met-L-ala-L ⇌ L-Alanine + L-Methionine  (cytosol)
   Genes: bin26.fa_assembly.RAST.CDS.811 or bin26.fa_assembly.RAST.CDS.811

24. methionyl aminopeptidase (rxn12644_c0)
   H2O + ala-L-Thr-L ⇌ L-Alanine + L-Threonine  (cytosol)
   Genes: bin26.fa_assembly.RAST.CDS.811 or bin26.fa_assembly.RAST.CDS.811

25. methionyl aminopeptidase (rxn12640_c0)
   H2O + ala-L-glu-L ⇌ L-Glutamate + L-Alanine  (cytosol)
   Genes: bin26.fa_assembly.RAST.CDS.811 or bin26.fa_assembly.RAST.CDS.811

26. 10-Formyltetrahydrofolate:L-glutamate ligase (ADP-forming) (rxn01210_c0), EC 6.3.2.17, 6.3.2.12
   ATP + L-Glutamate + 10-Formyltetrahydrofolate → ADP + Phosphate + H+ + 10-Formyl-THF-L-glutamate  (cytosol)
   Genes: bin26.fa_assembly.RAST.CDS.1368

27. gamma-glutamyltranspeptidase family protein (rxn02792_c0), EC 2.3.2.2
   L-Glutamate + H+ + L-3-Cyanoalanine → H2O + CO2 + gamma-Glutamyl-3-aminopropiononitrile  (cytosol)
   Genes: bin26.fa_assembly.RAST.CDS.1645

28. aminopeptidase (rxn12633_c0), EC 3.4.13.18
   H2O + ala-L-asp-L ⇌ L-Alanine + L-Aspartate  (cytosol)
   Genes: bin26.fa_assembly.RAST.CDS.811 or bin26.fa_assembly.RAST.CDS.811

29. aminopeptidase (rxn12642_c0), EC 3.4.13.18
   H2O + Ala-His ⇌ L-Alanine + L-Histidine  (cytosol)
   Genes: bin26.fa_assembly.RAST.CDS.811 or bin26.fa_assembly.RAST.CDS.811

30. 13-methyl-3-oxo-tetra-decanoyl-ACP:NADP+ oxidoreductase (rxn05401_c0), EC 1.1.1.0
   NADPH + H+ + 13-methyl-3-oxo-tetra-decanoyl-ACP ⇌ NADP + 13-methyl-3-hydroxy-tetra-decanoyl-ACP  (cytosol)
   Genes: bin26.fa_assembly.RAST.CDS.884 and bin26.fa_assembly.RAST.CDS.884_mRNA and bin26.fa_assembly.RAST.CDS.1892 and bin26.fa_assembly.RAST.CDS.58_mRNA and bin26.fa_assembly.RAST.CDS.1892_mRNA and bin26.fa_assembly.RAST.CDS.58

31. 8-methyl-3-oxo-nonanoyl-ACP:NADP+ oxidoreductase (rxn05418_c0), EC 1.1.1.0
   NADPH + H+ + 8-methyl-3-oxo-nonanoyl-ACP ⇌ NADP + 8-methyl-3-hydroxy-nonanoyl-ACP  (cytosol)
   Genes: bin26.fa_assembly.RAST.CDS.884 and bin26.fa_assembly.RAST.CDS.884_mRNA and bin26.fa_assembly.RAST.CDS.1892 and bin26.fa_assembly.RAST.CDS.58_mRNA and bin26.fa_assembly.RAST.CDS.1892_mRNA and bin26.fa_assembly.RAST.CDS.58

32. NAD kinase (dTTP) (rxn10060_c0), EC 2.7.1.23
   NAD + TTP → NADP + H+ + dTDP  (cytosol)
   Genes: bin26.fa_assembly.RAST.CDS.476_mRNA and bin26.fa_assembly.RAST.CDS.476

33. methionyl aminopeptidase (rxn12638_c0)
   H2O + gly-pro-L → Glycine + L-Proline  (cytosol)
   Genes: bin26.fa_assembly.RAST.CDS.811 or bin26.fa_assembly.RAST.CDS.811

34. (S)-2-methylbutanoyl-CoA:oxygen 2,3-oxidoreductase (rxn02268_c0), EC 1.3.99.2
   O2 + 2 2-Methylbutyryl-CoA → 2 H2O + 2 Tiglyl-CoA  (cytosol)
   Genes: bin26.fa_assembly.RAST.CDS.1934 and bin26.fa_assembly.RAST.CDS.1934_mRNA

35. FACOAL150(anteiso) (rxn05248_c0), EC 6.2.1.3
   ATP + CoA + fa4 → PPi + AMP + fa4coa  (cytosol)
   Genes: bin26.fa_assembly.RAST.CDS.1325 and bin26.fa_assembly.RAST.CDS.1557 and bin26.fa_assembly.RAST.CDS.1325_mRNA and bin26.fa_assembly.RAST.CDS.2906_mRNA and bin26.fa_assembly.RAST.CDS.1864_mRNA and bin26.fa_assembly.RAST.CDS.1557_mRNA and bin26.fa_assembly.RAST.CDS.1754 and bin26.fa_assembly.RAST.CDS.1754_mRNA and bin26.fa_assembly.RAST.CDS.2906 and bin26.fa_assembly.RAST.CDS.1864

36. anteisopentadecanoyl-1-acylglycerol-3-phosphate O-acyltransferase (rxn10218_c0), EC 2.3.1.51
   fa4coa + 1-anteisopentadecanoyl-sn-glycerol 3-phosphate → CoA + H+ + 1,2-dianteisopentadecanoyl-sn-glycerol 3-phosphate  (cytosol)
   Genes: bin26.fa_assembly.RAST.CDS.1294

37. anteisopentadecanoyl-phosphatidate cytidylyltransferase (rxn10224_c0), EC 2.7.7.41
   CTP + 1,2-dianteisopentadecanoyl-sn-glycerol 3-phosphate → PPi + H+ + CDP-1,2-dianteisopentadecanoylglycerol  (cytosol)
   Genes: bin26.fa_assembly.RAST.CDS.1969_mRNA and bin26.fa_assembly.RAST.CDS.1969 and bin26.fa_assembly.RAST.CDS.575 and bin26.fa_assembly.RAST.CDS.575_mRNA

38. anteisopentadecanoyl-CDPdiacylglycerol-serine O-phosphatidyltransferase (rxn10230_c0), EC 2.7.8.8
   L-Serine + CDP-1,2-dianteisopentadecanoylglycerol → CMP + 2 H+ + Dianteisopentadecanoylphosphatidylserine  (cytosol)
   Genes: bin26.fa_assembly.RAST.CDS.441 and bin26.fa_assembly.RAST.CDS.441_mRNA

39. anteisopentadecanoyl-phosphatidylserine decarboxylase (rxn10236_c0), EC 4.1.1.65
   2 H+ + Dianteisopentadecanoylphosphatidylserine → CO2 + Dianteisopentadecanoylphosphatidylethanolamine  (cytosol)
   Genes: bin26.fa_assembly.RAST.CDS.440 and bin26.fa_assembly.RAST.CDS.1449 and bin26.fa_assembly.RAST.CDS.1449_mRNA and bin26.fa_assembly.RAST.CDS.440_mRNA

40. anteisopentadecanoyl-CDPdiacylglycerol:sn-glycerol-3-phosphate 3-phosphatidyltransferase (rxn10263_c0), EC 2.7.8.5
   Glycerol-3-phosphate + CDP-1,2-dianteisopentadecanoylglycerol ⇌ CMP + Dianteisopentadecanoylphosphatidylglycerophosphate  (cytosol)
   Genes: bin26.fa_assembly.RAST.CDS.1447 and bin26.fa_assembly.RAST.CDS.46 and bin26.fa_assembly.RAST.CDS.46_mRNA and bin26.fa_assembly.RAST.CDS.1447_mRNA

41. stearoyl-1-acylglycerol-3-phosphate O-acyltransferase (rxn10213_c0), EC 2.3.1.51
   H+ + strcoa + 1-octadecanoyl-sn-glycerol 3-phosphate → CoA + 1,2-dioctadecanoyl-sn-glycerol 3-phosphate  (cytosol)
   Genes: bin26.fa_assembly.RAST.CDS.1294

42. 4-methyl-3-oxo-pentanoyl-ACP:NADP+ oxidoreductase (rxn05410_c0), EC 1.1.1.0
   NADPH + H+ + 4-methyl-3-oxo-pentanoyl-ACP ⇌ NADP + 4-methyl-3-hydroxy-pentanoyl-ACP  (cytosol)
   Genes: bin26.fa_assembly.RAST.CDS.884 and bin26.fa_assembly.RAST.CDS.884_mRNA and bin26.fa_assembly.RAST.CDS.1892 and bin26.fa_assembly.RAST.CDS.58_mRNA and bin26.fa_assembly.RAST.CDS.1892_mRNA and bin26.fa_assembly.RAST.CDS.58

43. 10-methyl-3-oxo-undecanoyl-ACP:NADP+ oxidoreductase (rxn05422_c0), EC 1.1.1.0
   NADPH + H+ + 10-methyl-3-oxo-undecanoyl-ACP ⇌ NADP + 10-methyl-3-hydroxy-undecanoyl-ACP  (cytosol)
   Genes: bin26.fa_assembly.RAST.CDS.884 and bin26.fa_assembly.RAST.CDS.884_mRNA and bin26.fa_assembly.RAST.CDS.1892 and bin26.fa_assembly.RAST.CDS.58_mRNA and bin26.fa_assembly.RAST.CDS.1892_mRNA and bin26.fa_assembly.RAST.CDS.58

44. 5-methyl-3-oxo-hexanoyl-ACP:NADP+ oxidoreductase (rxn05385_c0), EC 1.1.1.0
   NADPH + H+ + 5-methyl-3-oxo-hexanoyl-ACP ⇌ NADP + 5-methyl-3-hydroxy-hexanoyl-ACP  (cytosol)
   Genes: bin26.fa_assembly.RAST.CDS.884 and bin26.fa_assembly.RAST.CDS.884_mRNA and bin26.fa_assembly.RAST.CDS.1892 and bin26.fa_assembly.RAST.CDS.58_mRNA and bin26.fa_assembly.RAST.CDS.1892_mRNA and bin26.fa_assembly.RAST.CDS.58

45. 5-methyl-3-hydroxy-hexanoyl-ACP hydro-lyase (rxn05386_c0), EC 4.2.1.0
   5-methyl-3-hydroxy-hexanoyl-ACP ⇌ H2O + 5-methyl-trans-hex-2-enoyl-ACP  (cytosol)
   Genes: bin26.fa_assembly.RAST.CDS.2913 and bin26.fa_assembly.RAST.CDS.2913_mRNA

46. 7-methyl-3-oxo-octanoyl-ACP:NADP+ oxidoreductase (rxn05389_c0), EC 1.1.1.0
   NADPH + H+ + 7-methyl-3-oxo-octanoyl-ACP ⇌ NADP + 7-methyl-3-hydroxy-octanoyl-ACP  (cytosol)
   Genes: bin26.fa_assembly.RAST.CDS.884 and bin26.fa_assembly.RAST.CDS.884_mRNA and bin26.fa_assembly.RAST.CDS.1892 and bin26.fa_assembly.RAST.CDS.58_mRNA and bin26.fa_assembly.RAST.CDS.1892_mRNA and bin26.fa_assembly.RAST.CDS.58

47. 7-methyl-3-hydroxy-octanoyl-ACP hydro-lyase (rxn05390_c0), EC 4.2.1.0
   7-methyl-3-hydroxy-octanoyl-ACP ⇌ H2O + 7-methyl-trans-oct-2-enoyl-ACP  (cytosol)
   Genes: bin26.fa_assembly.RAST.CDS.2913 and bin26.fa_assembly.RAST.CDS.2913_mRNA

48. aminopeptidase (rxn12643_c0), EC 3.4.13.18
   H2O + Ala-Leu → L-Alanine + L-Leucine  (cytosol)
   Genes: bin26.fa_assembly.RAST.CDS.811 or bin26.fa_assembly.RAST.CDS.811

49. FACOAL170(anteiso) (rxn05251_c0), EC 6.2.1.3
   ATP + CoA + fa12 → PPi + AMP + fa12coa  (cytosol)
   Genes: bin26.fa_assembly.RAST.CDS.1325 and bin26.fa_assembly.RAST.CDS.1557 and bin26.fa_assembly.RAST.CDS.1325_mRNA and bin26.fa_assembly.RAST.CDS.2906_mRNA and bin26.fa_assembly.RAST.CDS.1864_mRNA and bin26.fa_assembly.RAST.CDS.1557_mRNA and bin26.fa_assembly.RAST.CDS.1754 and bin26.fa_assembly.RAST.CDS.1754_mRNA and bin26.fa_assembly.RAST.CDS.2906 and bin26.fa_assembly.RAST.CDS.1864

50. anteisoheptadecanoyl-1-acylglycerol-3-phosphate O-acyltransferase (rxn10215_c0), EC 2.3.1.51
   fa12coa + 1-anteisoheptadecanoyl-sn-glycerol 3-phosphate → CoA + H+ + 1,2-dianteisoheptadecanoyl-sn-glycerol 3-phosphate  (cytosol)
   Genes: bin26.fa_assembly.RAST.CDS.1294

51. anteisoheptadecanoyl-phosphatidate cytidylyltransferase (rxn10221_c0), EC 2.7.7.41
   CTP + 1,2-dianteisoheptadecanoyl-sn-glycerol 3-phosphate → PPi + H+ + CDP-1,2-dianteisoheptadecanoylglycerol  (cytosol)
   Genes: bin26.fa_assembly.RAST.CDS.1969_mRNA and bin26.fa_assembly.RAST.CDS.1969 and bin26.fa_assembly.RAST.CDS.575 and bin26.fa_assembly.RAST.CDS.575_mRNA

52. anteisoheptadecanoyl-CDPdiacylglycerol-serine O-phosphatidyltransferase (rxn10227_c0), EC 2.7.8.8
   L-Serine + CDP-1,2-dianteisoheptadecanoylglycerol → CMP + 2 H+ + Dianteisoheptadecanoylphosphatidylserine  (cytosol)
   Genes: bin26.fa_assembly.RAST.CDS.441 and bin26.fa_assembly.RAST.CDS.441_mRNA

53. anteisoheptadecanoyl-phosphatidylserine decarboxylase (rxn10233_c0), EC 4.1.1.65
   2 H+ + Dianteisoheptadecanoylphosphatidylserine → CO2 + Dianteisoheptadecanoylphosphatidylethanolamine  (cytosol)
   Genes: bin26.fa_assembly.RAST.CDS.440 and bin26.fa_assembly.RAST.CDS.1449 and bin26.fa_assembly.RAST.CDS.1449_mRNA and bin26.fa_assembly.RAST.CDS.440_mRNA

54. anteisoheptadecanoyl-CDPdiacylglycerol:sn-glycerol-3-phosphate 3-phosphatidyltransferase (rxn10260_c0), EC 2.7.8.5
   Glycerol-3-phosphate + CDP-1,2-dianteisoheptadecanoylglycerol ⇌ CMP + Dianteisoheptadecanoylphosphatidylglycerophosphate  (cytosol)
   Genes: bin26.fa_assembly.RAST.CDS.1447 and bin26.fa_assembly.RAST.CDS.46 and bin26.fa_assembly.RAST.CDS.46_mRNA and bin26.fa_assembly.RAST.CDS.1447_mRNA

55. 14-methyl-3-oxo-pentadecanoyl-ACP:NADP+ oxidoreductase (rxn05430_c0), EC 1.1.1.0
   NADPH + H+ + 14-methyl-3-oxo-pentadecanoyl-ACP ⇌ NADP + 14-methyl-3-hydroxy-pentadecanoyl-ACP  (cytosol)
   Genes: bin26.fa_assembly.RAST.CDS.884 and bin26.fa_assembly.RAST.CDS.884_mRNA and bin26.fa_assembly.RAST.CDS.1892 and bin26.fa_assembly.RAST.CDS.58_mRNA and bin26.fa_assembly.RAST.CDS.1892_mRNA and bin26.fa_assembly.RAST.CDS.58